# Fatty acid metabolism - Lysobacter sp. CW239
KEGG pathway lyw01212
Organism: Lysobacter sp. CW239 (Prokaryotes > Bacteria > other Gammaproteobacteria > Lysobacter)
Genes are placed on KEGG's reference pathway by orthology. The organism may not use every step.
Only part of this genome's gene assignments is listed here.
Class: Pathway map

Fatty acid biosynthesis, elongation (module M00083, complete in this genome):
(1) Acetyl-[acyl-carrier protein] + Malonyl-[acyl-carrier protein] => Acetoacetyl-[acp]. Acetyl-[acyl-carrier protein] + Malonyl-[acyl-carrier protein] <=> Acetoacetyl-[acp] + CO2 + Acyl-carrier protein (R04355, EC 2.3.1.179). Catalysed by 3-oxoacyl-[acyl-carrier-protein] synthase II: fabF (H2514_04105).
(2) Acetoacetyl-[acp] => (3R)-3-Hydroxybutanoyl-[acyl-carrier protein]. Reaction R04533.
(3) (3R)-3-Hydroxybutanoyl-[acyl-carrier protein] => But-2-enoyl-[acyl-carrier protein]. (3R)-3-Hydroxybutanoyl-[acyl-carrier protein] <=> But-2-enoyl-[acyl-carrier protein] + H2O (R04428, EC 4.2.1.59). Catalysed by 3-hydroxyacyl-[acyl-carrier protein] dehydratase / trans-2-decenoyl-[acyl-carrier protein] isomerase: fabA (H2514_11550); 3-hydroxyacyl-[acyl-carrier-protein] dehydratase: fabZ (H2514_04440).
(4) But-2-enoyl-[acyl-carrier protein] => Butyryl-[acp]. Reaction R04429 or R04430.
(5) Butyryl-[acp] + Malonyl-[acyl-carrier protein] => 3-Oxohexanoyl-[acp]. Butyryl-[acp] + Malonyl-[acyl-carrier protein] <=> 3-Oxohexanoyl-[acp] + CO2 + Acyl-carrier protein (R04952, EC 2.3.1.179). Catalysed by 3-oxoacyl-[acyl-carrier-protein] synthase II: fabF.
(6) 3-Oxohexanoyl-[acp] => (3R)-3-Hydroxyhexanoyl-[acyl-carrier protein]. Reaction R04953.
(7) (3R)-3-Hydroxyhexanoyl-[acyl-carrier protein] => trans-Hex-2-enoyl-[acp]. (3R)-3-Hydroxyhexanoyl-[acyl-carrier protein] <=> trans-Hex-2-enoyl-[acp] + H2O (R04954, EC 4.2.1.59). Catalysed by 3-hydroxyacyl-[acyl-carrier protein] dehydratase / trans-2-decenoyl-[acyl-carrier protein] isomerase: fabA; 3-hydroxyacyl-[acyl-carrier-protein] dehydratase: fabZ.
(8) trans-Hex-2-enoyl-[acp] => Hexanoyl-[acp]. Reaction R04955 or R04956.
(9) Hexanoyl-[acp] + Malonyl-[acyl-carrier protein] => 3-Oxooctanoyl-[acp]. Hexanoyl-[acp] + Malonyl-[acyl-carrier protein] <=> 3-Oxooctanoyl-[acp] + CO2 + Acyl-carrier protein (R04957, EC 2.3.1.179). Catalysed by 3-oxoacyl-[acyl-carrier-protein] synthase II: fabF.
(10) 3-Oxooctanoyl-[acp] => (3R)-3-Hydroxyoctanoyl-[acyl-carrier protein]. Reaction R04536.
(11) (3R)-3-Hydroxyoctanoyl-[acyl-carrier protein] => trans-Oct-2-enoyl-[acp]. (3R)-3-Hydroxyoctanoyl-[acyl-carrier protein] <=> trans-Oct-2-enoyl-[acp] + H2O (R04537, EC 4.2.1.59). Catalysed by 3-hydroxyacyl-[acyl-carrier protein] dehydratase / trans-2-decenoyl-[acyl-carrier protein] isomerase: fabA; 3-hydroxyacyl-[acyl-carrier-protein] dehydratase: fabZ.
(12) trans-Oct-2-enoyl-[acp] => Octanoyl-[acp]. Reaction R04958 or R04959.
(13) Octanoyl-[acp] + Malonyl-[acyl-carrier protein] => 3-Oxodecanoyl-[acp]. Octanoyl-[acp] + Malonyl-[acyl-carrier protein] <=> 3-Oxodecanoyl-[acp] + CO2 + Acyl-carrier protein (R04960, EC 2.3.1.179). Catalysed by 3-oxoacyl-[acyl-carrier-protein] synthase II: fabF.
(14) 3-Oxodecanoyl-[acp] => (3R)-3-Hydroxydecanoyl-[acyl-carrier protein]. Reaction R04534.
(15) (3R)-3-Hydroxydecanoyl-[acyl-carrier protein] => trans-Dec-2-enoyl-[acp]. (3R)-3-Hydroxydecanoyl-[acyl-carrier protein] <=> trans-Dec-2-enoyl-[acp] + H2O (R04535, EC 4.2.1.59). Catalysed by 3-hydroxyacyl-[acyl-carrier protein] dehydratase / trans-2-decenoyl-[acyl-carrier protein] isomerase: fabA; 3-hydroxyacyl-[acyl-carrier-protein] dehydratase: fabZ.
(16) trans-Dec-2-enoyl-[acp] => Decanoyl-[acp]. Reaction R04961 or R04962.
(17) Decanoyl-[acp] + Malonyl-[acyl-carrier protein] => 3-Oxododecanoyl-[acp]. Decanoyl-[acp] + Malonyl-[acyl-carrier protein] <=> 3-Oxododecanoyl-[acp] + CO2 + Acyl-carrier protein (R04963, EC 2.3.1.179). Catalysed by 3-oxoacyl-[acyl-carrier-protein] synthase II: fabF.
(18) 3-Oxododecanoyl-[acp] => (3R)-3-Hydroxydodecanoyl-[acyl-carrier protein]. Reaction R04964.
(19) (3R)-3-Hydroxydodecanoyl-[acyl-carrier protein] => trans-Dodec-2-enoyl-[acp]. (3R)-3-Hydroxydodecanoyl-[acyl-carrier protein] <=> trans-Dodec-2-enoyl-[acp] + H2O (R04965, EC 4.2.1.59). Catalysed by 3-hydroxyacyl-[acyl-carrier protein] dehydratase / trans-2-decenoyl-[acyl-carrier protein] isomerase: fabA; 3-hydroxyacyl-[acyl-carrier-protein] dehydratase: fabZ.
(20) trans-Dodec-2-enoyl-[acp] => Dodecanoyl-[acyl-carrier protein]. Reaction R04724 or R04725.
(21) Dodecanoyl-[acyl-carrier protein] + Malonyl-[acyl-carrier protein] => 3-Oxotetradecanoyl-[acp]. Dodecanoyl-[acyl-carrier protein] + Malonyl-[acyl-carrier protein] <=> 3-Oxotetradecanoyl-[acp] + CO2 + Acyl-carrier protein (R04726, EC 2.3.1.179). Catalysed by 3-oxoacyl-[acyl-carrier-protein] synthase II: fabF.
(22) 3-Oxotetradecanoyl-[acp] => (3R)-3-Hydroxytetradecanoyl-[acyl-carrier protein]. Reaction R04566.
(23) (3R)-3-Hydroxytetradecanoyl-[acyl-carrier protein] => trans-Tetradec-2-enoyl-[acp]. (3R)-3-Hydroxytetradecanoyl-[acyl-carrier protein] <=> trans-Tetradec-2-enoyl-[acp] + H2O (R04568, EC 4.2.1.59). Catalysed by 3-hydroxyacyl-[acyl-carrier protein] dehydratase / trans-2-decenoyl-[acyl-carrier protein] isomerase: fabA; 3-hydroxyacyl-[acyl-carrier-protein] dehydratase: fabZ.
(24) trans-Tetradec-2-enoyl-[acp] => Tetradecanoyl-[acp]. Reaction R04966 or R04967.
(25) Tetradecanoyl-[acp] + Malonyl-[acyl-carrier protein] => 3-Oxohexadecanoyl-[acp]. Tetradecanoyl-[acp] + Malonyl-[acyl-carrier protein] <=> 3-Oxohexadecanoyl-[acp] + CO2 + Acyl-carrier protein (R04968, EC 2.3.1.179). Catalysed by 3-oxoacyl-[acyl-carrier-protein] synthase II: fabF.
(26) 3-Oxohexadecanoyl-[acp] => (3R)-3-Hydroxypalmitoyl-[acyl-carrier protein]. Reaction R04543.
(27) (3R)-3-Hydroxypalmitoyl-[acyl-carrier protein] => trans-Hexadec-2-enoyl-[acp]. (3R)-3-Hydroxypalmitoyl-[acyl-carrier protein] <=> trans-Hexadec-2-enoyl-[acp] + H2O (R04544, EC 4.2.1.59). Catalysed by 3-hydroxyacyl-[acyl-carrier protein] dehydratase / trans-2-decenoyl-[acyl-carrier protein] isomerase: fabA; 3-hydroxyacyl-[acyl-carrier-protein] dehydratase: fabZ.
(28) trans-Hexadec-2-enoyl-[acp] => Hexadecanoyl-[acp]. Reaction R04969 or R04970.

Further reactions:
- trans-Hexadec-2-enoyl-CoA <=> (S)-3-Hydroxyhexadecanoyl-CoA. (S)-3-Hydroxyhexadecanoyl-CoA <=> trans-Hexadec-2-enoyl-CoA + H2O (R04738, EC 4.2.1.17). Catalysed by 3-hydroxyacyl-CoA dehydrogenase / enoyl-CoA hydratase / 3-hydroxybutyryl-CoA epimerase: H2514_04140.
- (S)-3-Hydroxyhexadecanoyl-CoA <=> 3-Oxopalmitoyl-CoA. (S)-3-Hydroxyhexadecanoyl-CoA + NAD+ <=> 3-Oxopalmitoyl-CoA + NADH + H+ (R04737, EC 1.1.1.35). Catalysed by 3-hydroxyacyl-CoA dehydrogenase / enoyl-CoA hydratase / 3-hydroxybutyryl-CoA epimerase: H2514_04140.
- trans-Tetradec-2-enoyl-CoA <=> (S)-3-Hydroxytetradecanoyl-CoA. (S)-3-Hydroxytetradecanoyl-CoA <=> trans-Tetradec-2-enoyl-CoA + H2O (R04740, EC 4.2.1.17). Catalysed by 3-hydroxyacyl-CoA dehydrogenase / enoyl-CoA hydratase / 3-hydroxybutyryl-CoA epimerase: H2514_04140.
- (S)-3-Hydroxytetradecanoyl-CoA <=> 3-Oxotetradecanoyl-CoA. (S)-3-Hydroxytetradecanoyl-CoA + NAD+ <=> 3-Oxotetradecanoyl-CoA + NADH (R04739, EC 1.1.1.35). Catalysed by 3-hydroxyacyl-CoA dehydrogenase / enoyl-CoA hydratase / 3-hydroxybutyryl-CoA epimerase: H2514_04140.
- 2-trans-Dodecenoyl-CoA <=> (S)-3-Hydroxydodecanoyl-CoA. (S)-3-Hydroxydodecanoyl-CoA <=> 2-trans-Dodecenoyl-CoA + H2O (R04170, EC 4.2.1.17). Catalysed by 3-hydroxyacyl-CoA dehydrogenase / enoyl-CoA hydratase / 3-hydroxybutyryl-CoA epimerase: H2514_04140.
- (S)-3-Hydroxydodecanoyl-CoA <=> 3-Oxododecanoyl-CoA. (S)-3-Hydroxydodecanoyl-CoA + NAD+ <=> 3-Oxododecanoyl-CoA + NADH + H+ (R04741, EC 1.1.1.35). Catalysed by 3-hydroxyacyl-CoA dehydrogenase / enoyl-CoA hydratase / 3-hydroxybutyryl-CoA epimerase: H2514_04140.
- trans-Dec-2-enoyl-CoA <=> (S)-Hydroxydecanoyl-CoA. (S)-Hydroxydecanoyl-CoA <=> trans-Dec-2-enoyl-CoA + H2O (R04744, EC 4.2.1.17). Catalysed by 3-hydroxyacyl-CoA dehydrogenase / enoyl-CoA hydratase / 3-hydroxybutyryl-CoA epimerase: H2514_04140.
- trans-Oct-2-enoyl-CoA <=> (S)-3-Hydroxyoctanoyl-CoA. (S)-3-Hydroxyoctanoyl-CoA <=> trans-Oct-2-enoyl-CoA + H2O (R04746, EC 4.2.1.17). Catalysed by 3-hydroxyacyl-CoA dehydrogenase / enoyl-CoA hydratase / 3-hydroxybutyryl-CoA epimerase: H2514_04140.
- (S)-3-Hydroxyoctanoyl-CoA <=> 3-Oxooctanoyl-CoA. (S)-3-Hydroxyoctanoyl-CoA + NAD+ <=> 3-Oxooctanoyl-CoA + NADH + H+ (R04745, EC 1.1.1.35). Catalysed by 3-hydroxyacyl-CoA dehydrogenase / enoyl-CoA hydratase / 3-hydroxybutyryl-CoA epimerase: H2514_04140.
- trans-Hex-2-enoyl-CoA <=> (S)-Hydroxyhexanoyl-CoA. (S)-Hydroxyhexanoyl-CoA <=> trans-Hex-2-enoyl-CoA + H2O (R04749, EC 4.2.1.17). Catalysed by 3-hydroxyacyl-CoA dehydrogenase / enoyl-CoA hydratase / 3-hydroxybutyryl-CoA epimerase: H2514_04140.
- (S)-Hydroxyhexanoyl-CoA <=> 3-Oxohexanoyl-CoA. (S)-Hydroxyhexanoyl-CoA + NAD+ <=> 3-Oxohexanoyl-CoA + NADH + H+ (R04748, EC 1.1.1.35). Catalysed by 3-hydroxyacyl-CoA dehydrogenase / enoyl-CoA hydratase / 3-hydroxybutyryl-CoA epimerase: H2514_04140.
- Crotonoyl-CoA <=> (S)-3-Hydroxybutanoyl-CoA. (S)-3-Hydroxybutanoyl-CoA <=> Crotonoyl-CoA + H2O (R03026, EC 4.2.1.17). Catalysed by 3-hydroxyacyl-CoA dehydrogenase / enoyl-CoA hydratase / 3-hydroxybutyryl-CoA epimerase: H2514_04140.
- (S)-3-Hydroxybutanoyl-CoA <=> Acetoacetyl-CoA. (S)-3-Hydroxybutanoyl-CoA + NAD+ <=> Acetoacetyl-CoA + NADH + H+ (R01975, EC 1.1.1.35). Catalysed by 3-hydroxyacyl-CoA dehydrogenase / enoyl-CoA hydratase / 3-hydroxybutyryl-CoA epimerase: H2514_04140.
- Acetyl-CoA => Malonyl-CoA. ATP + Acetyl-CoA + HCO3- <=> ADP + Orthophosphate + Malonyl-CoA (R00742, EC 6.4.1.2). Catalysed by acetyl-CoA carboxylase, biotin carboxylase subunit: accC (H2514_11220).
- Malonyl-CoA => Malonyl-[acyl-carrier protein]. Malonyl-CoA + Acyl-carrier protein <=> CoA + Malonyl-[acyl-carrier protein] (R01626, EC 2.3.1.39). Catalysed by [acyl-carrier-protein] S-malonyltransferase: fabD (H2514_04090).
- Hexadecanoyl-[acp] => 3-Oxostearoyl-[acp]. Hexadecanoyl-[acp] + Malonyl-[acyl-carrier protein] <=> 3-Oxostearoyl-[acp] + Acyl-carrier protein + CO2 (R07762, EC 2.3.1.179). Catalysed by 3-oxoacyl-[acyl-carrier-protein] synthase II: fabF.
- (3R)-3-Hydroxyoctadecanoyl-[acyl-carrier protein] => (2E)-Octadecenoyl-[acp]. (3R)-3-Hydroxyoctadecanoyl-[acyl-carrier protein] <=> (2E)-Octadecenoyl-[acp] + H2O (R07764, EC 2.3.1.-, 4.2.1.-). Catalysed by 3-hydroxyacyl-[acyl-carrier-protein] dehydratase: fabZ.

Modules complete in this genome:
- Fatty acid biosynthesis, elongation (M00083)
- beta-Oxidation (M00087)
